Energy metabolism in an organism or community that the file does not name
Subsystem of Leaf33 (apachecolab/GEM-Generation-Pipeline), a genome-scale metabolic model of an organism or community that the file does not name. It holds 7 reactions and 7 genes.

1. Cytochrome oxidase bd (ubiquinol-8: 2 protons)
   2 H+ [cytosol] + 0.5 O_2 [cytosol] + Ubiquinol-8 [cytosol] -> H_2O [cytosol] + 2 H+ [extracellular space] + Ubiquinone-8 [cytosol]
   Genes: WP_056427693.1

2. NADH dehydrogenase (ubiquinone-8 )
   H+ + NADH + Ubiquinone-8 -> NAD+ + Ubiquinol-8  (cytosol)
   Genes: WP_056423540.1 or WP_056424414.1 or WP_056424426.1

3. NADH dehydrogenase (demethylmenaquinone-8 & 0 protons)
   2-Demethylmenaquinone 8 + H+ + NADH -> 2-Demethylmenaquinol 8 + NAD+  (cytosol)
   Genes: WP_056423540.1 or WP_056424414.1 or (WP_056424409.1 and WP_056424414.1)

4. NADPH Quinone Reductase (Ubiquinone-8)
   H+ + NADPH + Ubiquinone-8 -> NADP+ + Ubiquinol-8  (cytosol)
   Genes: WP_056422122.1

5. Cytochrome oxidase bd (menaquinol-8: 2 protons) (periplasm)
   2 H+ [cytosol] + Menaquinol 8 [cytosol] + 0.5 O_2 [cytosol] -> H_2O [cytosol] + 2 H+ [periplasm] + Menaquinone 8 [cytosol]
   Genes: WP_056427391.1

6. NADH dehydrogenase (menaquinone-8 & 0 protons)
   H+ + Menaquinone 8 + NADH -> Menaquinol 8 + NAD+  (cytosol)
   Genes: WP_056423540.1 or WP_056424414.1 or (WP_056424409.1 and WP_056424414.1)

7. NADPH Quinone Reductase (Menaquinone-8)
   H+ + Menaquinone 8 + NADPH -> Menaquinol 8 + NADP+  (cytosol)
   Genes: WP_056423540.1